pyrimidine deoxyribonucleotides biosynthesis from CTP in an organism or community that the file does not name
Subsystem of miBC2022_Adlercreutzia_agrestimuris_DSM109821-draft (thh32/MiMiC2), a genome-scale metabolic model of an organism or community that the file does not name. It holds 3 reactions and 20 genes.

1. ATP phosphohydrolase (protein-secreting) (rxn00062_c0), EC 7.6.2.2, 3.6.3.44
   H2O + ATP -> H+ + ADP + Phosphate  (cytosol)
   Genes: (NODE_1_length_816679_cov_539.332728_484249_485409 and NODE_1_length_816679_cov_539.332728_329352_330095 and (NODE_1_length_816679_cov_539.332728_147968_146169 or NODE_1_length_816679_cov_539.332728_520717_521466 or NODE_1_length_816679_cov_539.332728_47968_47228 or NODE_2_length_567955_cov_523.335866_520178_521935 or NODE_2_length_567955_cov_523.335866_518546_520090 or NODE_3_length_287758_cov_510.490171_201503_200043 or NODE_3_length_287758_cov_510.490171_186939_188396 or NODE_4_length_266613_cov_517.360375_85583_86503 or NODE_4_length_266613_cov_517.360375_52286_50829 or NODE_4_length_266613_cov_517.360375_169634_168867 or NODE_4_length_266613_cov_517.360375_170632_169898 or NODE_4_length_266613_cov_517.360375_41180_39699) and NODE_3_length_287758_cov_510.490171_235053_232186 and NODE_4_length_266613_cov_517.360375_124976_126526 and NODE_4_length_266613_cov_517.360375_127494_128855 and NODE_4_length_266613_cov_517.360375_126546_127436) or NODE_5_length_122310_cov_510.707076_106621_107301
   KEGG R00086; MetaNetX MNXR96131

2. dCMP aminohydrolase (rxn01217_c0), EC 3.5.4.12
   H+ + H2O + dCMP -> NH3 + dUMP  (cytosol)
   Genes: NODE_4_length_266613_cov_517.360375_121612_122052
   KEGG R01663; MetaNetX MNXR97185

3. dCMP deaminase (CMP) (rxn10054_c0), EC 3.5.4.12
   H+ + H2O + CMP -> NH3 + UMP  (cytosol)
   Genes: NODE_4_length_266613_cov_517.360375_121612_122052

Genes: NODE_1_length_816679_cov_539.332728_484249_485409, NODE_1_length_816679_cov_539.332728_329352_330095, NODE_1_length_816679_cov_539.332728_147968_146169, NODE_1_length_816679_cov_539.332728_520717_521466, NODE_1_length_816679_cov_539.332728_47968_47228, NODE_2_length_567955_cov_523.335866_520178_521935, NODE_2_length_567955_cov_523.335866_518546_520090, NODE_3_length_287758_cov_510.490171_201503_200043, NODE_3_length_287758_cov_510.490171_186939_188396, NODE_4_length_266613_cov_517.360375_85583_86503, NODE_4_length_266613_cov_517.360375_52286_50829, NODE_4_length_266613_cov_517.360375_169634_168867, NODE_4_length_266613_cov_517.360375_170632_169898, NODE_4_length_266613_cov_517.360375_41180_39699, NODE_3_length_287758_cov_510.490171_235053_232186, NODE_4_length_266613_cov_517.360375_124976_126526, NODE_4_length_266613_cov_517.360375_127494_128855, NODE_4_length_266613_cov_517.360375_126546_127436, NODE_5_length_122310_cov_510.707076_106621_107301, NODE_4_length_266613_cov_517.360375_121612_122052